Streptomycin biosynthesis in Cryptococcus neoformans var. neoformans serotype D (strain JEC21 / ATCC MYA-565)
Subsystem of Path2Models BMID000000140372, a genome-scale metabolic model of Cryptococcus neoformans var. neoformans serotype D (strain JEC21 / ATCC MYA-565). It holds 4 reactions and 6 genes.
The model assigns no subsystems; reactions are grouped by the KEGG pathway of their KEGG reaction, so a group may be only a fragment of its pathway. Arrows are two-way because the pipeline did not curate directions.

- beta-D-glucose 6-phosphate(2-) <-> 1D-myo-inositol 3-phosphate(2-) in the intracellular. 1D-myo-inositol-3-phosphate lyase (isomerizing) (EC 5.5.1.4), encoded by CNC06440. KEGG R07324.
- H2O + 1D-myo-inositol 3-phosphate(2-) <-> myo-inositol + phosphate in the intracellular. 1D-myo-Inositol 3-phosphate phosphohydrolase (EC 3.1.3.25), encoded by CNC03110 or CNG03140. KEGG R01187.
- H(+) + beta-D-glucose 6-phosphate(2-) + ADP <-> ATP + D-glucopyranose in the intracellular. ATP:D-glucose 6-phosphotransferase (EC 2.7.1.1, 2.7.1.2), encoded by CNB02660 or CNH01400. KEGG R00299.
- beta-D-glucose 6-phosphate(2-) <-> alpha-D-glucose 1-phosphate(2-) in the intracellular. alpha-D-Glucose 1-phosphate 1,6-phosphomutase (EC 5.4.2.2, 5.4.2.5), encoded by CNN00430. KEGG R08639.